One subsystem of Oxford Tomato Core Model (nadinetoepfer/mmon-gcm), a genome-scale metabolic model of an organism or community that the file does not name: 5 reactions.

reaction | equation | compartment | EC | gene rule | PMID
MALIC-NADP-RXN:Malate dehydrogenase (oxaloacetate decarboxylating) (NADP+) | L-Malate + NADP → CARBON-DIOXIDE + NADPH + Pyruvate | plastid | 1.1.1.40 | - | -
PYRUVATEORTHOPHOSPHATE-DIKINASE-RXN:Pyruvate,phosphate dikinase | 0.1 aATP + Pyruvate + Pi + 0.9 ATP → AMP + 1.55 H+ + 0.55 PPi + 0.45 bPPI + PHOSPHO-ENOL-PYRUVATE | plastid | 2.7.9.1 | - | -
MALIC-NADP-RXN:Malate dehydrogenase (oxaloacetate decarboxylating) (NADP+) | NADP + L-Malate → NADPH + Pyruvate + CARBON-DIOXIDE | cytoplasm | 1.1.1.40 | - | -
PYRUVATEORTHOPHOSPHATE-DIKINASE-RXN:Pyruvate,phosphate dikinase | Pyruvate + 0.7 Pi + 0.35 aATP + 0.3 aPi + 0.65 ATP → 1.3 H+ + 0.35 aPPI + AMP + 0.65 PPi + PHOSPHO-ENOL-PYRUVATE | cytoplasm | 2.7.9.1 | - | -
PEPCARBOX-RXN:Phosphoenolpyruvate carboxylase | PHOSPHO-ENOL-PYRUVATE + 0.3 H+ + H2CO3 → 0.7 Pi + 0.3 aPi + OXALACETIC_ACID | cytoplasm | 4.1.1.31 | - | -

Subsystem: C4 photosynthetic carbon assimilation cycle